One subsystem of AGORA2 Clostridium bolteae 90B8, a genome-scale metabolic model of Clostridium bolteae 90B8, version 2.01: 4 reactions and 8 genes.

reaction | equation | compartment | EC | gene rule | PMID
CDP-3,6-dideoxy-D-glucose 2-epimerase | CDP-3,6-dideoxy-D-glucose <-> CDP-3,6-dideoxy-D-mannose | cytosol | - | WP_002567335.1 or HMPREF1097_RS26425 | -
Glucose-1-Phosphate Thymidylyltransferase | dTTP + D-Glucose 1-phosphate + H+ -> dTDP-glucose(2-) + Diphosphate | cytosol | 2.7.7.24 | HMPREF1097_RS01760 or WP_002568334.1 | -
DTDPglucose 4, 6-Dehydratase | dTDP-glucose(2-) -> dTDP-4-dehydro-6-deoxy-alpha-D-glucose(2-) + H2O | cytosol | 4.2.1.46 | WP_002568333.1 or HMPREF1097_RS01755 or HMPREF1097_RS13790 | -
GDPglucose:D-glucose-6-phosphate 1-alpha-D-glucosyltransferase | D-Glucose 6-phosphate + GDP-glucose <-> GDP + H+ + alpha,alpha-Trehalose 6-phosphate | cytosol | - | WP_002572291.1 | -

Subsystem: Nucleotide sugar metabolism